One subsystem of Escherichia coli str. K-12 substr. MG1655 (brsynth/galaxytools), a genome-scale metabolic model of Escherichia coli str. K-12 substr. MG1655: 8 reactions and 10 genes.

reaction | equation | compartment | EC | gene rule | PMID
Inorganic diphosphatase | H2O + Diphosphate => H+ + 2 Phosphate | cytosol | 3.6.1.1 | ppx or umpG or ppa | -
Isocitrate lyase | Isocitrate => Glyoxylate + Succinate | cytosol | 4.1.3.1 | aceA | -
Malate synthase | Acetyl-CoA + Glyoxylate + H2O => CoA + H+ + L-Malate | cytosol | 2.3.3.9 | aceB or glcB | -
Malic enzyme (NAD) | L-Malate + NAD+ => CO2 + NADH + Pyruvate | cytosol | 1.1.1.38, 1.1.1.39 | maeA | -
Malic enzyme (NADP) | L-Malate + NADP+ => CO2 + NADPH + Pyruvate | cytosol | 1.1.1.40 | maeB | -
Inorganic triphosphatase | H2O + Inorganic triphosphate => H+ + Phosphate + Diphosphate | cytosol | 3.6.1.25 | ppx or umpG | -
Phosphoenolpyruvate carboxykinase | ATP + Oxaloacetate => ADP + CO2 + Phosphoenolpyruvate | cytosol | 4.1.1.49 | pck | -
Phosphoenolpyruvate carboxylase | CO2 + H2O + Phosphoenolpyruvate => H+ + Oxaloacetate + Phosphate | cytosol | 4.1.1.31 | ppc | -

Subsystem: Anaplerotic Reactions